map00620 in Lactiplantibacillus plantarum WCFS1
Subsystem of AU1 (SystemsBioinformatics/pub-data), a genome-scale metabolic model of Lactiplantibacillus plantarum WCFS1. It holds 27 reactions and 33 genes.

1. Aminobutyraldehyde dehydrogenase, EC 1.2.1.-, 1.2.1.19, 1.2.1.3
   NAD+ + H2O + 4-Aminobutanal => 2 H+ + 4-Aminobutanoate + NADH  (cytosol)
   Genes: (lp_0047) or (lp_3092)

2. Phosphate acetyltransferase, EC 2.3.1.222, 2.3.1.8
   Propanoyl-CoA + Phosphate => Propanoyl phosphate + CoA  (cytosol)
   Genes: lp_0807

3. D-Glyceraldehyde dehydrogenase, EC 1.2.1.3
   H2O + NAD+ + D-Glyceraldehyde <=> 2 H+ + (R)-Glycerate + NADH  (cytosol)
   Genes: (lp_0047) or (lp_3092)

4. Fumarase, EC 4.2.1.2
   H2O + Fumarate <=> L-Malate  (cytosol)
   Genes: (lp_1090 and lp_1089) or (lp_1112)

5. Malic enzyme (NAD), EC 1.1.1.38, 1.1.1.39
   L-Malate + NAD+ => Pyruvate + CO2 + NADH  (cytosol)
   Genes: (lp_1118) or (lp_1105)

6. Pyruvate carboxylase, EC 6.4.1.1
   Pyruvate + ATP C10H12N5O13P3 + Bicarbonate => H+ + Oxaloacetate + ADP C10H12N5O10P2 + Phosphate  (cytosol)
   Genes: lp_2136

7. Malate dehydrogenase, EC 1.1.1.299, 1.1.1.37
   L-Malate + NAD+ <=> Oxaloacetate + H+ + NADH  (cytosol)
   Genes: lp_3150

8. Phosphoenolpyruvate synthase, EC 2.7.9.2
   ATP C10H12N5O13P3 + Pyruvate + H2O => AMP C10H12N5O7P + Phosphoenolpyruvate + 2 H+ + Phosphate  (cytosol)
   Genes: lp_1912

9. Pyruvate kinase, EC 2.7.1.40
   Phosphoenolpyruvate + ADP C10H12N5O10P2 + H+ => Pyruvate + ATP C10H12N5O13P3  (cytosol)
   Genes: lp_1897

10. Pyruvate dehydrogenase (lipoamide), EC 1.2.4.1
   Pyruvate + H+ + Lipoamide C8H15NOS2 => CO2 + S-Acetyldihydrolipoamide  (cytosol)
   Genes: (lp_2151) or (lp_2153 and lp_2154)

11. Pyruvate,phosphate dikinase., EC 2.7.9.1
   ATP C10H12N5O13P3 + Pyruvate + Phosphate => H+ + Phosphoenolpyruvate + AMP C10H12N5O7P + Diphosphate  (cytosol)
   Genes: lp_1912

12. Pyruvate dehydrogenase, EC 1.2.1, 1.2.1.51, 1.2.4.1
   Pyruvate + CoA + NAD+ => Acetyl-CoA + CO2 + NADH  (cytosol)
   Genes: (lp_2151 and lp_2152 and lp_2153 and lp_2154) or (lp_2151 and lp_2152 and lp_2153)

13. Phosphotransacetylase, EC 2.3.1.8
   Acetyl-CoA + Phosphate <=> Acetyl phosphate + CoA  (cytosol)
   Genes: lp_0807

14. Acylphosphatase (2), EC 3.6.1.7
   H2O + Acetyl phosphate => H+ + Acetate + Phosphate  (cytosol)
   Genes: lp_1554

15. Acetate kinase, EC 2.7.2.1, 2.7.2.15
   Acetate + ATP C10H12N5O13P3 <=> Acetyl phosphate + ADP C10H12N5O10P2  (cytosol)
   Genes: (lp_0210) or (lp_2242) or (lp_0310)

16. Acetyl-CoA carboxylase, EC 6.4.1.2
   Acetyl-CoA + Bicarbonate + ATP C10H12N5O13P3 => ADP C10H12N5O10P2 + Phosphate + H+ + Malonyl CoA C24H33N7O19P3S  (cytosol)
   Genes: (lp_1678 and lp_1680 and lp_1679 and lp_1676 and lp_0854) or (lp_1678 and lp_1680 and lp_0337 and lp_1676 and lp_0854) or (lp_1678 and lp_0337 and lp_1679 and lp_1676 and lp_0854) or (lp_1678 and lp_0337 and lp_1676 and lp_0854) or (lp_1678 and lp_0337 and lp_1679 and lp_1680 and lp_0854) or (lp_1678 and lp_0337 and lp_1680 and lp_0854) or (lp_1678 and lp_0337 and lp_1679 and lp_0854) or (lp_1678 and lp_0337 and lp_0854) or (lp_1680 and lp_0337 and lp_1679 and lp_1676 and lp_0854) or (lp_1680 and lp_0337 and lp_1676 and lp_0854) or (lp_1679 and lp_0337 and lp_1676 and lp_0854) or (lp_0337 and lp_1676 and lp_0854) or (lp_1680 and lp_0337 and lp_1679 and lp_0854) or (lp_1680 and lp_0337 and lp_0854) or (lp_1679 and lp_0337 and lp_0854) or (lp_0337 and lp_0854) or (lp_1678 and lp_0337 and lp_1679 and lp_1676 and lp_1680) or (lp_1678 and lp_0337 and lp_1676 and lp_1680) or (lp_1678 and lp_0337 and lp_1676 and lp_1679) or (lp_1678 and lp_0337 and lp_1676) or (lp_1678 and lp_0337 and lp_1679 and lp_1680) or (lp_1678 and lp_0337 and lp_1680) or (lp_1678 and lp_0337 and lp_1679) or (lp_1678 and lp_0337) or (lp_1679 and lp_0337 and lp_1676 and lp_1680) or (lp_0337 and lp_1676 and lp_1680) or (lp_0337 and lp_1676 and lp_1679) or (lp_0337 and lp_1676) or (lp_1679 and lp_0337 and lp_1680) or (lp_0337 and lp_1680) or (lp_0337 and lp_1679) or (lp_0337) or (lp_1678 and lp_1680 and lp_1676 and lp_1679)

17. Acetaldehyde dehydrogenase (acetylating), EC 1.2.1.10
   NAD+ + Acetaldehyde + CoA <=> H+ + NADH + Acetyl-CoA  (cytosol)
   Genes: lp_3662

18. Pyruvate formate lyase, EC 2.3.1.54
   Pyruvate + CoA => Formate + Acetyl-CoA  (cytosol)
   Genes: lp_3314 and lp_3313

19. D-lactate dehydrogenase, EC 1.1.1.28
   D-Lactate + NAD+ <=> Pyruvate + NADH + H+  (cytosol)
   Genes: lp_2057

20. L-lactate dehydrogenase, EC 1.1.1.27
   NAD+ + L-Lactate <=> Pyruvate + H+ + NADH  (cytosol)
   Genes: (lp_0537) or (lp_1101) or (lp_3586)

21. Malic enzyme (NADP), EC 1.1.1.40
   L-Malate + NADP+ => CO2 + Pyruvate + NADPH  (cytosol)
   Genes: lp_1105

22. Glycine-cleavage complex, EC 1.8.1.4
   Dihydrolipolprotein H2S2X + NAD+ => NADH + Lipoylprotein S2X + H+  (cytosol)
   Genes: lp_2151

23. Pyruvate dehydrogenase (dihydrolipoamide dehydrogenase) reversible, EC 1.8.1, 1.8.1.4
   Dihydrolipoamide C8H17NOS2 + NAD+ => H+ + NADH + Lipoamide C8H15NOS2  (cytosol)
   Genes: lp_2151

24. Lactaldehyde dehydrogenase, EC 1.2.1.22
   H2O + L-Lactaldehyde + NAD+ => NADH + L-Lactate + 2 H+  (cytosol)
   Genes: (lp_0047) or (lp_3092)

25. L-Lactate dehydrogenase (ubiquinone), EC 1.1.2.3
   Ubiquinone-8 + L-Lactate => Pyruvate + Ubiquinol-8  (cytosol)
   Genes: lp_3586

26. L-Lactate dehydrogenase (menaquinone), EC 1.1.2.3
   L-Lactate + Menaquinone 8 => Menaquinol 8 + Pyruvate  (cytosol)
   Genes: lp_3586

27. Aldehyde dehydrogenase (acetaldehyde, NAD), EC 1.2.1.3, 1.2.1.5
   Acetaldehyde + H2O + NAD+ => 2 H+ + Acetate + NADH  (cytosol)
   Genes: (lp_3092 and lp_0047) or (lp_0047) or (lp_3092)

Genes: lp_0047, lp_3092, lp_1897, lp_1118, lp_1105, lp_0807, lp_1090, lp_1089, lp_1112, lp_2151, lp_2136, lp_1912, lp_3586, lp_2153, lp_2154, lp_1554, lp_3150, lp_0210, lp_2242, lp_0310, lp_2152, lp_1678, lp_1680, lp_1679, lp_1676, lp_0854, lp_0337, lp_3314, lp_3313, lp_3662, lp_2057, lp_0537, lp_1101